2420310.3 (emmamglass/PATHGENN): Nitrotoluene degradation
Organism: Streptococcus sp. FDAARGOS_522
3 reactions and 2 genes.
The model file names no subsystems; reactions are grouped by the subsystem or pathway that their identifiers have in BiGG, VMH, KEGG or MetaCyc, so a group may be only a fragment of its pathway.
Gene identifiers with a prefix, such as caph:CGC49_06600, appear to be sequence matches in KEGG and can belong to other species.

1. rxn07804 (rxn07804_c), EC 1.-.-.-
   Trinitrotoluene + 2 NADPH + 2 H+ <=> 4-Hydroxylamino-2,6-dinitrotoluene + H2O + 2 NADP  (cytosol)
   Genes: caph:CGC49_06600 or grs:C7S20_18170

2. rxn07807 (rxn07807_c), EC 1.-.-.-
   2 NADH + 2 H+ + Trinitrotoluene <=> H2O + 2 NAD + 4-Hydroxylamino-2,6-dinitrotoluene  (cytosol)
   Genes: caph:CGC49_06600 or grs:C7S20_18170

3. rxn07832 (rxn07832_c), EC 1.-.-.-
   2 NADH + 2 H+ + Trinitrotoluene <=> 2-Hydroxylamino-4,6-dinitrotoluene + H2O + 2 NAD  (cytosol)
   Genes: caph:CGC49_06600 or grs:C7S20_18170

Genes: caph:CGC49_06600, grs:C7S20_18170